One subsystem of GCA_000024265.1 (dienerlab/2026_strain_course), a genome-scale metabolic model of an organism or community that the file does not name: 7 reactions.

- Fumarate + Menaquinol 8 → Succinate + Menaquinone 8 in the cytosol. fumarate reductase (EC 1.3.5.1), no gene assigned.
- Succinate + Ubiquinone-8 → Fumarate + Ubiquinol-8 in the cytosol. fumarate reductase complex (i.e. FRD, involved in anaerobic respiration, repressed in aerobic respiration) (EC 1.3.5.1), no gene assigned.
- Fumarate + 2-Demethylmenaquinol 8 → Succinate + 2-Demethylmenaquinone 8 in the cytosol. fumarate reductase (EC 1.3.5.1), no gene assigned.
- Succinate + Ubiquinone-6 → Fumarate + Ubiquinol-6 in the cytosol. Succinic dehydrogenase (EC 1.3.5.1), no gene assigned.
- Fumarate + Menaquinol6 → Succinate + Menaquinone6 in the cytosol. fumarate reductase (EC 1.3.5.1), no gene assigned.
- Fumarate [cytosol] + mql7 [extracellular space] ⇌ Succinate [cytosol] + Menaquinone 7 [extracellular space]. succinate dehydrogenase (menaquinol 7:0 proton) (EC 1.3.5.1), no gene assigned.
- Fumarate [cytosol] + methymenaquinol 7 [extracellular space] → Succinate [cytosol] + methylmenaquinone 7 [extracellular space]. succinate dehydrogenase (methylmenaquinol 7: 0proton) (EC 1.3.5.1), no gene assigned.

Subsystem: hydrogen to fumarate electron transfer